Aminoacyl-tRNA biosynthesis in Anaerococcus prevotii (strain ATCC 9321 / DSM 20548 / JCM 6508 / PC1)
Subsystem of Path2Models BMID000000141722, a genome-scale metabolic model of Anaerococcus prevotii (strain ATCC 9321 / DSM 20548 / JCM 6508 / PC1). It holds 27 reactions and 49 genes.
The model assigns no subsystems; reactions are grouped by the KEGG pathway of their KEGG reaction, so a group may be only a fragment of its pathway. Arrows are two-way because the pipeline did not curate directions.

1. 10-Formyltetrahydrofolate:L-methionyl-tRNA N-formyltransferase, EC 2.1.2.9
   (6S)-5,6,7,8-tetrahydrofolate + N-formylmethionyl-tRNA(fMet) <=> 10-formyltetrahydrofolate(2-) + Met-tRNA(Met)  (intracellular)
   Genes: Apre_0663
   KEGG R03940

2. L-Methionine:tRNAMet ligase (AMP-forming), EC 6.1.1.10
   H(+) + diphosphate(3-) + AMP + Met-tRNA(Met) <=> ATP + L-methionine zwitterion + tRNA(Met)  (intracellular)
   Genes: Apre_1512 or MetaCyc_GI6D_1577_MONOMER
   KEGG R03659

3. L-Cysteine:tRNA(Cys) ligase (AMP-forming), EC 6.1.1.16
   H(+) + ATP + L-cysteine zwitterion + tRNA(Cys) <=> diphosphate(3-) + AMP + L-cysteinyl-tRNA(Cys)  (intracellular)
   Genes: Apre_1645 or MetaCyc_GI6D_1710_MONOMER
   KEGG R03650

4. L-Isoleucine:tRNA(Ile) ligase (AMP-forming), EC 6.1.1.5
   H(+) + diphosphate(3-) + AMP + L-isoleucyl-tRNA(Ile) <=> L-isoleucine zwitterion + ATP + tRNA(Ile)  (intracellular)
   Genes: Apre_0284 or MetaCyc_GI6D_311_MONOMER
   KEGG R03656

5. L-Asparagine:tRNA(Asn) ligase (AMP-forming), EC 6.1.1.22
   H(+) + diphosphate(3-) + AMP + Asn-tRNA(Asn) <=> L-asparagine zwitterion + ATP + tRNA(Asn)  (intracellular)
   Genes: Apre_1198 or MetaCyc_GI6D_1240_MONOMER
   KEGG R03648

6. L-Aspartate:tRNAAsp ligase (AMP-forming), EC 6.1.1.-, 6.1.1.23
   ATP + L-aspartate(1-) + tRNA(Asn) <=> diphosphate(3-) + AMP + L-aspartyl-tRNA(Asn)  (intracellular)
   Genes: MetaCyc_GI6D_1240_MONOMER
   KEGG R03647

7. L-Aspartate:tRNA(Asp) ligase (AMP-forming), EC 6.1.1.12, 6.1.1.23
   ATP + L-aspartate(1-) + tRNA(Asp) <=> diphosphate(3-) + AMP + L-aspartyl-tRNA(Asn)  (intracellular)
   Genes: Apre_0913 or MetaCyc_GI6D_952_MONOMER
   KEGG R05577

8. Asp-tRNA(Asn):L-glutamine amido-ligase (ADP-forming), EC 6.3.5.6
   H2O + ATP + L-glutamine zwitterion + L-aspartyl-tRNA(Asn) <=> 2 H(+) + ADP + L-glutamate + Asn-tRNA(Asn) + phosphate  (intracellular)
   Genes: Apre_0978 or Apre_0979 or Apre_0980 or MetaCyc_GI6D_1017_MONOMER or MetaCyc_GI6D_1018_MONOMER or MetaCyc_GI6D_1019_MONOMER
   KEGG R04212

9. Glu-tRNA(Gln):L-glutamine amido-ligase(ADP-forming), EC 6.3.5.7
   H2O + ATP + L-glutamine zwitterion + L-glutamyl-tRNA(Glu) <=> 2 H(+) + ADP + L-glutamate + Gln-tRNA(Gln) + phosphate  (intracellular)
   Genes: Apre_0978 or Apre_0979 or Apre_0980 or MetaCyc_GI6D_1017_MONOMER or MetaCyc_GI6D_1018_MONOMER or MetaCyc_GI6D_1019_MONOMER
   KEGG R03905

10. L-Glutamine:tRNA(Gln) ligase (AMP-forming), EC 6.1.1.18
   H(+) + diphosphate(3-) + AMP + Gln-tRNA(Gln) <=> ATP + L-glutamine zwitterion + tRNA(Gln)  (intracellular)
   KEGG R03652

11. L-Glutamate:tRNA(Gln) ligase (AMP-forming), EC 6.1.1.24
   H(+) + ATP + tRNA(Gln) + L-glutamate <=> diphosphate(3-) + AMP + L-glutamyl-tRNA(Glu)  (intracellular)
   Genes: Apre_1646 or MetaCyc_GI6D_1711_MONOMER
   KEGG R03651

12. L-glutamate:tRNA(Glu) ligase (AMP-forming), EC 6.1.1.17, 6.1.1.24
   ATP + L-glutamate + tRNA(Glu) <=> diphosphate(3-) + AMP + L-glutamyl-tRNA(Glu)  (intracellular)
   Genes: Apre_1646 or MetaCyc_GI6D_1711_MONOMER
   KEGG R05578

13. L-Histidine:tRNA(His) ligase (AMP-forming), EC 6.1.1.21
   H(+) + diphosphate(3-) + AMP + L-histidyl-tRNA(His) <=> L-histidine zwitterion + ATP + tRNA(His)  (intracellular)
   Genes: Apre_1363 or MetaCyc_GI6D_1424_MONOMER
   KEGG R03655

14. L-Phenylalanine:tRNA(Ala) ligase (AMP-forming), EC 6.1.1.20
   H(+) + diphosphate(3-) + AMP + L-phenylalanyl-tRNA(Phe) <=> ATP + tRNA(Phe) + L-phenylalanine  (intracellular)
   Genes: Apre_1339 or Apre_1340 or MetaCyc_GI6D_1401_MONOMER or MetaCyc_GI6D_1400_MONOMER
   KEGG R03660

15. L-Arginine:tRNA(Arg) ligase (AMP-forming), EC 6.1.1.19
   2 H(+) + diphosphate(3-) + AMP + Arg-tRNA(Arg) <=> ATP + L-argininium(1+) + tRNA(Arg)  (intracellular)
   Genes: Apre_1335 or MetaCyc_GI6D_1396_MONOMER
   KEGG R03646

16. glycine:tRNA(Gly) ligase (AMP-forming), EC 6.1.1.14
   H(+) + diphosphate(3-) + AMP + glycyl-tRNA(Gly) <=> glycine + ATP + tRNA(Gly)  (intracellular)
   Genes: Apre_0334 or Apre_0335 or MetaCyc_GI6D_361_MONOMER or MetaCyc_GI6D_362_MONOMER
   KEGG R03654

17. L-Serine:tRNA(Ser) ligase (AMP-forming), EC 6.1.1.11
   H(+) + diphosphate(3-) + AMP + L-seryl-tRNA(Ser) <=> ATP + L-serine + tRNA(Ser)  (intracellular)
   Genes: Apre_0581 or MetaCyc_GI6D_614_MONOMER
   KEGG R03662

18. L-serine:tRNASec ligase (AMP-forming), EC 6.1.1.11
   H(+) + ATP + L-serine + tRNA(Sec) <=> diphosphate(3-) + AMP + L-seryl-tRNA(Sec)  (intracellular)
   Genes: Apre_0581 or MetaCyc_GI6D_614_MONOMER
   KEGG R08218

19. L-Valine:tRNAVal ligase (AMP-forming), EC 6.1.1.9
   H(+) + diphosphate(3-) + AMP + L-valyl-tRNA(Val) <=> L-valine zwitterion + ATP + tRNA(Val)  (intracellular)
   Genes: Apre_1241 or MetaCyc_GI6D_1283_MONOMER
   KEGG R03665

20. L-Alanine:tRNA(Ala) ligase (AMP-forming), EC 6.1.1.7
   H(+) + diphosphate(3-) + AMP + Ala-tRNA(Ala) <=> ATP + L-alanine zwitterion + tRNA(Ala)  (intracellular)
   Genes: Apre_0936 or MetaCyc_GI6D_975_MONOMER
   KEGG R03038

21. L-Lysine:tRNALys ligase (AMP-forming), EC 6.1.1.6
   H(+) + ATP + L-lysinium(1+) + MNXM95609 <=> diphosphate(3-) + AMP + L-lysyl-tRNA(Lys)  (intracellular)
   Genes: Apre_0628 or MetaCyc_GI6D_661_MONOMER
   KEGG R03658

22. L-Leucine:tRNA(Leu) ligase (AMP-forming), EC 6.1.1.4
   H(+) + diphosphate(3-) + AMP + Leu-tRNA(Leu) <=> L-leucine zwitterion + ATP + tRNA(Leu)  (intracellular)
   Genes: Apre_1197 or MetaCyc_GI6D_1239_MONOMER
   KEGG R03657

23. L-Threonine:tRNA(Thr) ligase (AMP-forming), EC 6.1.1.3
   H(+) + diphosphate(3-) + AMP + L-threonyl-tRNA(Thr) <=> L-threonine zwitterion + ATP + tRNA(Thr)  (intracellular)
   Genes: Apre_1664 or MetaCyc_GI6D_1729_MONOMER
   KEGG R03663

24. L-Tryptophan -tRNA(Trp) ligase (AMP-forming), EC 6.1.1.2
   H(+) + diphosphate(3-) + AMP + L-tryptophyl-tRNA(Trp) <=> ATP + tRNA(Trp) + L-tryptophan zwitterion  (intracellular)
   Genes: Apre_1247 or MetaCyc_GI6D_1289_MONOMER
   KEGG R03664

25. L-Tyrosine:tRNA(Tyr) ligase (AMP-forming), EC 6.1.1.1
   H(+) + diphosphate(3-) + AMP + L-tyrosyl-tRNA(Tyr) <=> ATP + L-tyrosine zwitterion + tRNA(Tyr)  (intracellular)
   Genes: Apre_1514 or MetaCyc_GI6D_1579_MONOMER
   KEGG R02918

26. L-proline:tRNA(Pro) ligase (AMP-forming), EC 6.1.1.15
   H(+) + diphosphate(3-) + AMP + L-prolyl-tRNA(Pro) <=> L-proline + ATP + tRNA(Pro)  (intracellular)
   Genes: Apre_0748 or MetaCyc_GI6D_783_MONOMER
   KEGG R03661

27. selenophosphate:L-seryl-tRNASec selenium transferase, EC 2.9.1.1
   H(+) + phosphate + L-selenocysteinyl-tRNA(Sec) <=> selenophosphate + L-seryl-tRNA(Sec)  (intracellular)
   KEGG R08219

Genes: Apre_0663, Apre_0284, MetaCyc_GI6D_311_MONOMER, Apre_1198, MetaCyc_GI6D_1240_MONOMER, Apre_1363, MetaCyc_GI6D_1424_MONOMER, Apre_1339, Apre_1340, MetaCyc_GI6D_1401_MONOMER, MetaCyc_GI6D_1400_MONOMER, Apre_1335, MetaCyc_GI6D_1396_MONOMER, Apre_1645, MetaCyc_GI6D_1710_MONOMER, Apre_0334, Apre_0335, MetaCyc_GI6D_361_MONOMER, MetaCyc_GI6D_362_MONOMER, Apre_0913, MetaCyc_GI6D_952_MONOMER, Apre_0581, MetaCyc_GI6D_614_MONOMER, Apre_1512, MetaCyc_GI6D_1577_MONOMER, Apre_1241, MetaCyc_GI6D_1283_MONOMER, Apre_0936, MetaCyc_GI6D_975_MONOMER, Apre_0628, MetaCyc_GI6D_661_MONOMER, Apre_1197, MetaCyc_GI6D_1239_MONOMER, Apre_1664, MetaCyc_GI6D_1729_MONOMER, Apre_1247, MetaCyc_GI6D_1289_MONOMER, Apre_1514, MetaCyc_GI6D_1579_MONOMER, Apre_0748, MetaCyc_GI6D_783_MONOMER, Apre_0978, Apre_0979, Apre_0980, MetaCyc_GI6D_1017_MONOMER, MetaCyc_GI6D_1018_MONOMER, MetaCyc_GI6D_1019_MONOMER, Apre_1646, MetaCyc_GI6D_1711_MONOMER